One subsystem of 380_genome (pavan-kumar-s/community_modelling), a genome-scale metabolic model of an organism or community that the file does not name: 6 reactions and 2 genes.

- H2O + LACT -> D-Glucose + Galactose in the cytosol. Lactose galactohydrolase (EC 3.2.1.23), encoded by NODE_8_286822_285032 and NODE_9_125118_128006.
- H2O + beta-Lactose -> beta-D-Glucose + beta D-Galactose in the cytosol. Lactose galactohydrolase (EC 3.2.1.108), encoded by NODE_9_125118_128006.
- H2O + LACT -> Galactose + ALPHA-D-GLUCOSE in the cytosol. Lactose galactohydrolase (EC 3.2.1.23), encoded by NODE_8_286822_285032 and NODE_9_125118_128006.
- H2O + LACT -> beta D-Galactose + ALPHA-D-GLUCOSE in the cytosol. Lactose galactohydrolase (EC 3.2.1.108), encoded by NODE_9_125118_128006.
- H2O + LACT -> beta-D-Glucose + beta D-Galactose in the cytosol. Lactase (EC 3.2.1.108), encoded by NODE_9_125118_128006.
- H2O + beta-Lactose -> D-Glucose + Galactose in the cytosol. Lactose galactohydrolase (EC 3.2.1.108), encoded by NODE_9_125118_128006.

Subsystem: lactose degradation III